Path2Models BMID000000141761: Arginine and proline metabolism
Organism: Sulfuricurvum kujiense (strain ATCC BAA-921 / DSM 16994 / JCM 11577 / YK-1)
46 reactions and 57 genes.
The model assigns no subsystems; reactions are grouped by the KEGG pathway of their KEGG reaction, so a group may be only a fragment of its pathway. Arrows are two-way because the pipeline did not curate directions.

reaction | equation | compartment | EC | gene rule | PMID
L-Glutamate:ammonia ligase (ADP-forming) | H(+) + L-glutamine zwitterion + ADP + phosphate <-> NH4(+) + ATP + L-glutamate | intracellular | 6.3.1.2 | Sulku_2191 or MetaCyc_GHTQ_2236_MONOMER | -
L-Glutamate:NADP+ oxidoreductase (deaminating) | H2O + NADP(+) + L-glutamate <-> H(+) + NH4(+) + 2-oxoglutarate + NADPH | intracellular | 1.4.1.13, 1.4.1.2, 1.4.1.3, 1.4.1.4 | Sulku_1393 or Sulku_1126 or Sulku_1127 or Sulku_1483 or MetaCyc_GHTQ_1152_MONOMER or MetaCyc_GHTQ_1153_MONOMER or MetaCyc_GHTQ_1424_MONOMER | -
N2-Acetyl-L-ornithine:2-oxoglutarate aminotransferase | 2-oxoglutarate + N(2)-acetyl-L-ornithine zwitterion <-> 2-acetamido-5-oxopentanoate + L-glutamate | intracellular | 2.6.1.11 | Sulku_1605 or Sulku_2754 or MetaCyc_GHTQ_1637_MONOMER or MetaCyc_GHTQ_2815_MONOMER | -
N-acetyl-L-glutamate-5-semialdehyde:NADP+ 5-oxidoreductase (phosphrylating) | H(+) + N-acetyl-L-gamma-glutamyl phosphate(3-) + NADPH <-> 2-acetamido-5-oxopentanoate + NADP(+) + phosphate | intracellular | 1.2.1.38 | Sulku_0563 or MetaCyc_GHTQ_577_MONOMER | -
L-Proline:NADP+ 5-oxidoreductase | 2 H(+) + (S)-1-pyrroline-5-carboxylate + NADPH <-> L-proline + NADP(+) | intracellular | 1.5.1.2 | Sulku_0302 or MetaCyc_GHTQ_312_MONOMER | -
trans-4-Hydroxy-L-proline:NADP+ 5-oxidoreductase | H(+) + H(+) + NADPH + 1-pyrroline-3-hydroxy-5-carboxylate <-> NADP(+) + trans-4-hydroxy-L-proline zwitterion | intracellular | 1.5.1.12, 1.5.1.2 | Sulku_0302 | -
trans-4-Hydroxy-L-proline:NAD+ 5-oxidoreductase | H(+) + H(+) + NADH(2-) + 1-pyrroline-3-hydroxy-5-carboxylate <-> NAD(+) + trans-4-hydroxy-L-proline zwitterion | intracellular | 1.5.1.12, 1.5.1.2 | Sulku_0302 | -
trans-4-Hydroxy-L-proline:(acceptor) oxidoreductase | H(+) + FADH2 + 1-pyrroline-3-hydroxy-5-carboxylate <-> trans-4-hydroxy-L-proline zwitterion + FAD | intracellular | 1.5.-.-, 1.5.1.12, 1.5.99.8 | Sulku_0302 | -
L-Proline:NAD+ 5-oxidoreductase | H(+) + H(+) + NADH(2-) + (S)-1-pyrroline-5-carboxylate <-> L-proline + NAD(+) | intracellular | 1.5.1.2, 1.5.99.8 | Sulku_0302 | -
L-glutamate:NAD+ oxidoreductase (deaminating) | H2O + NAD(+) + L-glutamate <-> H(+) + NADH(2-) + NH4(+) + 2-oxoglutarate | intracellular | 1.4.1.2, 1.4.1.3, 1.4.1.4 | Sulku_1393 or Sulku_1126 or Sulku_1127 or Sulku_1483 | -
L-erythro-4-hydroxyglutamate:2-oxoglutarate aminotransferase | 2-oxoglutarate + 4-hydroxy-L-glutamate(1-) <-> L-glutamate + D-4-hydroxy-2-oxoglutarate | intracellular | 2.6.1.1, 2.6.1.23 | Sulku_1483 | -
D-Aspartate:2-oxoglutarate aminotransferase | 4-hydroxy-L-glutamate(1-) + oxaloacetate <-> D-4-hydroxy-2-oxoglutarate + D-aspartate(1-) | intracellular | 2.6.1.21 | Sulku_1483 | -
acetyl-CoA:L-glutamate N-acetyltransferase | H(+) + CoA + N-acetyl-L-glutamate(2-) <-> acetyl-CoA(4-) + L-glutamate | intracellular | 2.1.4.1, 2.3.1.1 | Sulku_0373 or Sulku_1426 or MetaCyc_GHTQ_385_MONOMER or MetaCyc_GHTQ_1457_MONOMER | -
N2-Acetyl-L-ornithine:L-glutamate N-acetyltransferase | L-ornithinium(1+) + N-acetyl-L-glutamate(2-) <-> N(2)-acetyl-L-ornithine zwitterion + L-glutamate | intracellular | 2.3.1.35 | Sulku_0373 or MetaCyc_GHTQ_385_MONOMER | -
N2-Acetyl-L-ornithine amidohydrolase | H2O + N(2)-acetyl-L-ornithine zwitterion <-> L-ornithinium(1+) + acetate | intracellular | 3.5.1.14, 3.5.1.16 | Sulku_0373 or MetaCyc_GHTQ_2315_MONOMER | -
Carbamoyl-phosphate:L-ornithine carbamoyltransferase | H(+) + L-citrulline zwitterion + phosphate <-> L-ornithinium(1+) + carbamoyl phosphate(2-) | intracellular | 2.1.3.3 | Sulku_2168 or MetaCyc_GHTQ_2213_MONOMER | -
ATP:carbamate phosphotransferase | 2 H(+) + carbamoyl phosphate(2-) + ADP <-> CO(2) + NH4(+) + ATP | intracellular | 2.7.2.2 | - | -
L-arginine carboxy-lyase (agmatine-forming) | H(+) + L-argininium(1+) <-> CO(2) + agmatinium(2+) | intracellular | 4.1.1.19 | Sulku_1233 or MetaCyc_GHTQ_1263_MONOMER | -
Agmatine iminohydrolase | H2O + agmatinium(2+) <-> N-carbamoylputrescinium(1+) + NH4(+) | intracellular | 3.5.3.12 | MetaCyc_GHTQ_2220_MONOMER | -
N-Carbamoylputrescine amidohydrolase | 2 H(+) + N-carbamoylputrescinium(1+) + H2O <-> putrescine + CO(2) + NH4(+) | intracellular | 3.5.1.53 | Sulku_0245 or MetaCyc_GHTQ_254_MONOMER | -
urea-1-carboxylate amidohydrolase | 3 H(+) + urea-1-carboxylate + H2O <-> 2 CO(2) + 2 NH4(+) | intracellular | 3.5.1.54 | Sulku_0131 or MetaCyc_GHTQ_134_MONOMER | -
carboxyspermidine carboxy-lyase (spermidine-forming) | H(+) + carboxyspermidine <-> spermidine(3+) + CO(2) | intracellular | 4.1.1.-, 4.1.1.96 | Sulku_0961 | -
carboxynorspermidine carboxy-lyase (norspermidine-forming) | H(+) + carboxynorspermidine <-> CO(2) + bis(3-azaniumylpropyl)azanium | intracellular | 4.1.1.-, 4.1.1.96 | Sulku_0961 or MetaCyc_GHTQ_987_MONOMER | -
Carbon-dioxide:ammonia ligase (ADP-forming,carbamate-phosphorylating) | 3 H(+) + carbamoyl phosphate(2-) + 2 ADP + phosphate <-> CO(2) + NH4(+) + H2O + 2 ATP | intracellular | 6.3.4.16 | MetaCyc_GHTQ_1879_MONOMER | -
S-adenosyl-L-methionine carboxy-lyase [(5-deoxy-5-adenosyl)(3-aminopropyl)methylsulfonium-forming] | H(+) + S-adenosyl-L-methionine <-> CO(2) + S-adenosylmethioninaminium | intracellular | 4.1.1.50 | - | -
S-adenosylmethioninamine:putrescine 3-aminopropyltransferase | H(+) + spermidine(3+) + 5'-S-methyl-5'-thioadenosine <-> putrescine + S-adenosylmethioninaminium | intracellular | 2.5.1.16 | Sulku_0100 | -
S-adenosylmethioninamine:spermidine 3-aminopropyltransferase | H(+) + 5'-S-methyl-5'-thioadenosine + spermine(4+) <-> spermidine(3+) + S-adenosylmethioninaminium | intracellular | 2.5.1.16, 2.5.1.22 | Sulku_0100 or MetaCyc_GHTQ_102_MONOMER | -
N2-succinyl-L-arginine iminohydrolase (decarboxylating) | 2 H(+) + N(2)-(3-carboxylatopropionyl)-L-arginine(1-) + 2 H2O <-> N(2)-succinyl-L-ornithinate(1-) + CO(2) + 2 NH4(+) | intracellular | 2.6.1.69, 3.5.3.23 | - | -
Creatinine iminohydrolase | H(+) + creatinine + H2O <-> NH4(+) + N-methylhydantoin | intracellular | 3.5.4.1, 3.5.4.21 | Sulku_1016 | -
L-Glutamine amidohydrolase | H2O + L-glutamine zwitterion <-> NH4(+) + L-glutamate | intracellular | 1.4.1.13, 1.4.7.1, 3.5.1.2, 3.5.1.38, 4.3.3.6, 6.3.5.4, 6.3.5.5 | Sulku_2191 or MetaCyc_GHTQ_1879_MONOMER or MetaCyc_GHTQ_1152_MONOMER or MetaCyc_GHTQ_1153_MONOMER or MetaCyc_GHTQ_2402_MONOMER or MetaCyc_GHTQ_2428_MONOMER or MetaCyc_GHTQ_2435_MONOMER | -
ATP:L-glutamate 5-phosphotransferase | ATP + L-glutamate <-> L-gamma-glutamyl phosphate(2-) + ADP | intracellular | 2.7.2.11 | Sulku_0749 or MetaCyc_GHTQ_769_MONOMER | -
L-glutamate-5-semialdehyde:NADP+ 5-oxidoreductase (phosphorylating) | H(+) + L-gamma-glutamyl phosphate(2-) + NADPH <-> L-glutamic 5-semialdehyde zwitterion + NADP(+) + phosphate | intracellular | 1.2.1.41 | Sulku_0384 or MetaCyc_GHTQ_396_MONOMER | -
R03314 | H(+) + H2O + (S)-1-pyrroline-5-carboxylate <-> L-glutamic 5-semialdehyde zwitterion | intracellular | - | - | -
N-(omega)-Hydroxyarginine,NADPH:oxygen oxidoreductase (nitric-oxide-forming) | H(+) + 2 H2O + 2 L-citrulline zwitterion + 2 nitric oxide + NADP(+) <-> 2 H(+) + 2 N(omega)-hydroxyarginine + 2 dioxygen + NADPH | intracellular | 1.14.13.165, 1.14.13.39 | MetaCyc_GHTQ_1346_MONOMER | -
L-Arginine,NADPH:oxygen oxidoreductase (N-(omega)-hydroxyarginine-forming) | H(+) + dioxygen + NADPH + L-argininium(1+) <-> H(+) + N(omega)-hydroxyarginine + H2O + NADP(+) | intracellular | 1.14.13.165, 1.14.13.39 | MetaCyc_GHTQ_1346_MONOMER | -
L-Arginine,NADPH:oxygen oxidoreductase (nitric-oxide-forming) | 4 H2O + 2 L-citrulline zwitterion + 2 nitric oxide + 3 NADP(+) <-> H(+) + 4 dioxygen + 3 NADPH + 2 L-argininium(1+) | intracellular | 1.14.13.165, 1.14.13.39 | MetaCyc_GHTQ_1346_MONOMER | -
2-(Nomega-L-arginino)succinate arginine-lyase (fumarate-forming) | L-argininium(1+) + fumarate(2-) <-> (N(omega)-L-arginino)succinate(1-) | intracellular | 4.3.2.1 | Sulku_0876 or MetaCyc_GHTQ_902_MONOMER | -
L-Citrulline:L-aspartate ligase (AMP-forming) | H(+) + diphosphate(3-) + AMP + (N(omega)-L-arginino)succinate(1-) <-> L-citrulline zwitterion + ATP + L-aspartate(1-) | intracellular | 6.3.4.5 | Sulku_0731 or MetaCyc_GHTQ_751_MONOMER | -
N-succinyl-L-glutamate amidohydrolase | succinate(2-) + L-glutamate <-> N-(3-carboxylatopropanoyl)-L-glutamate(3-) + H2O | intracellular | 3.5.1.96 | MetaCyc_GHTQ_744_MONOMER or MetaCyc_GHTQ_1785_MONOMER or MetaCyc_GHTQ_1786_MONOMER | -
N-succinyl-L-glutamate 5-semialdehyde:NAD+ oxidoreductase | 2 H(+) + NADH(2-) + N-(3-carboxylatopropanoyl)-L-glutamate(3-) <-> N-succinyl-L-glutamic 5-semialdehyde(2-) + H2O + NAD(+) | intracellular | 1.2.1.71 | MetaCyc_GHTQ_241_MONOMER | -
N4-Acetylaminobutanal:NAD+ oxidoreductase | 2 H(+) + NADH(2-) + 4-acetamidobutanoate <-> 4-acetamidobutanal + H2O + NAD(+) | intracellular | 1.2.1.3 | MetaCyc_GHTQ_241_MONOMER | -
N2-succinyl-L-ornithine:2-oxoglutarate 5-aminotransferase | N(2)-succinyl-L-ornithinate(1-) + 2-oxoglutarate <-> N-succinyl-L-glutamic 5-semialdehyde(2-) + L-glutamate | intracellular | 2.6.1.81 | MetaCyc_GHTQ_1637_MONOMER | -
4-Guanidinobutanamide amidohydrolase | H2O + 4-guanidiniumylbutanamide(1+) <-> 4-guanidinobutanoic acid zwitterion + NH4(+) | intracellular | 3.5.1.4 | MetaCyc_GHTQ_170_MONOMER | -
L-proline:(acceptor) oxidoreductase | H(+) + AH2 + (S)-1-pyrroline-5-carboxylate <-> L-proline + an oxidized electron acceptor | intracellular | 1.5.99.8 | Sulku_0302 | -
ATP:N-acetyl-L-glutamate 5-phosphotransferase | ATP + N-acetyl-L-glutamate(2-) <-> N-acetyl-L-gamma-glutamyl phosphate(3-) + ADP | intracellular | 2.7.2.8 | Sulku_1577 or MetaCyc_GHTQ_1609_MONOMER | -
Urea:carbon-dioxide ligase (ADP-forming) | H(+) + urea-1-carboxylate + ADP + phosphate <-> urea + ATP + bicarbonate | intracellular | 6.3.4.6 | Sulku_0129 | -